AGORA2 Bacillus subtilis BSn5: Pyrimidine synthesis
Organism: Bacillus subtilis BSn5
23 reactions and 17 genes.

- 2 ATP + L-glutamine + H2O + Bicarbonate -> 2 ADP + Carbamoyl phosphate + L-glutamate + 2 H+ + phosphate in the cytosol. Carbamoyl-Phosphate Synthase (Glutamine-Hydrolysing) (EC 6.3.5.5), encoded by (BSN5_RS20195 or BSN5_RS17890) and (BSN5_RS20200 or BSN5_RS17895). Rhea 18636; KEGG R00575; MetaNetX MNXR96485.
- L-aspartate + Carbamoyl phosphate -> N-Carbamoyl-L-aspartate + H+ + phosphate in the cytosol. aspartate carbamoyltransferase (EC 2.1.3.2), encoded by BSN5_RS20185. Rhea 20016; KEGG R01397; MetaNetX MNXR96080.
- (S)-dihydroorotate + H2O <-> N-Carbamoyl-L-aspartate + H+ in the cytosol. Dihydroorotase (EC 3.5.2.3), encoded by BSN5_RS20190. Rhea 24299; KEGG R01993; MetaNetX MNXR97428.
- ATP + L-glutamine + H2O + UTP -> ADP + CTP + L-glutamate + 2 H+ + phosphate in the cytosol. CTP Synthase (Glutamine) (EC 6.3.4.2), encoded by BSN5_RS09600. Rhea 26429; KEGG R00573; MetaNetX MNXR96945.
- (S)-dihydroorotate + Ubiquinone-8 -> Orotate + Ubiquinol-8 in the cytosol. dihydoorotic acid dehydrogenase (quinone8) (EC 1.3.5.2), encoded by BSN5_RS20205 and BSN5_RS20210. MetaNetX MNXR68704.
- Orotate + 5-Phospho-alpha-D-ribose 1-diphosphate -> Orotidine 5-phosphate + Diphosphate in the cytosol. Orotidine-5-phosphate pyrophosphate phosphoribosyltransferase (EC 2.4.2.10), encoded by BSN5_RS20220. MetaNetX MNXR69599.
- H+ + Orotidine 5-phosphate -> CO2 + UMP in the cytosol. Orotidine-5-Phosphate Decarboxylase (EC 4.1.1.23), encoded by BSN5_RS20215. Rhea 11599; KEGG R00965; MetaNetX MNXR102190.
- (S)-dihydroorotate + Menaquinone 8 -> Menaquinol 8 + Orotate in the cytosol. dihydroorotic acid (menaquinone-8) (EC 1.3.5.2), encoded by BSN5_RS20205 and BSN5_RS20210. MetaNetX MNXR26702.
- ATP + Uridine -> ADP + H+ + UMP in the cytosol. Uridine Kinase (ATP:Uridine) (EC 2.7.1.213, 2.7.1.48), encoded by BSN5_RS04385. KEGG R00964; MetaNetX MNXR105162.
- Cytidine + dCTP -> CMP + dCDP + H+ in the cytosol. cytidine kinase (dCTP:Cytidine) (EC 2.7.1.48), encoded by BSN5_RS04385. MetaNetX MNXR73903.
- Cytidine + dUTP -> CMP + dUDP + H+ in the cytosol. cytidine kinase (dUTP:Cytidine) (EC 2.7.1.48), encoded by BSN5_RS04385. MetaNetX MNXR73904.
- Cytidine + dATP -> CMP + dADP + H+ in the cytosol. cytidine kinase (dATP:Cytidine) (EC 2.7.1.48), encoded by BSN5_RS04385. MetaNetX MNXR59265.
- Cytidine + dGTP -> CMP + dGDP + H+ in the cytosol. cytidine kinase (dGTP:Cytidine) (EC 2.7.1.48), encoded by BSN5_RS04385. MetaNetX MNXR73843.
- Cytidine + dTTP -> CMP + dTDP + H+ in the cytosol. cytidine kinase (dTTP:Cytidine) (EC 2.7.1.48), encoded by BSN5_RS04385. MetaNetX MNXR73844.
- GTP + Uridine -> GDP + H+ + UMP in the cytosol. uridine kinase (GTP:Uridine) (EC 2.7.1.48), encoded by BSN5_RS04385. KEGG R00968; MetaNetX MNXR105163.
- ITP(3-) + Uridine -> H+ + IDP(3-) + UMP in the cytosol. uridine kinase (ITP:Uridine) (EC 2.7.1.48), encoded by BSN5_RS04385. KEGG R00970; MetaNetX MNXR105164.
- Uridine + UTP -> H+ + UDP + UMP in the cytosol. uridine kinase (UTP:Uridine) (EC 2.7.1.48), encoded by BSN5_RS04385. MetaNetX MNXR73712.
- dCTP + Uridine -> dCDP + H+ + UMP in the cytosol. uridine kinase (dCTP:Uridine) (EC 2.7.1.48), encoded by BSN5_RS04385. MetaNetX MNXR73895.
- dUTP + Uridine -> dUDP + H+ + UMP in the cytosol. uridine kinase (dUTP:Uridine) (EC 2.7.1.48), encoded by BSN5_RS04385. MetaNetX MNXR73896.
- dATP + Uridine -> dADP + H+ + UMP in the cytosol. uridine kinase (dATP:Uridine) (EC 2.7.1.48), encoded by BSN5_RS04385. MetaNetX MNXR59266.
- dGTP + Uridine -> dGDP + H+ + UMP in the cytosol. uridine kinase (dGTP:Uridine) (EC 2.7.1.48), encoded by BSN5_RS04385. MetaNetX MNXR73814.
- dTTP + Uridine -> dTDP + H+ + UMP in the cytosol. uridine kinase (dTTP:Uridine) (EC 2.7.1.48), encoded by BSN5_RS04385. MetaNetX MNXR73845.
- alpha-D-Ribose 5-phosphate + uracil <-> H2O + Pseudouridine 5-phosphate in the cytosol. yUMP synthetase (EC 4.2.1.70), encoded by (BSN5_RS20780 and BSN5_RS12480) or (unknown gene and BSN5_RS02045 and unknown gene and BSN5_RS05800 and BSN5_RS20170 and unknown gene). MetaNetX MNXR70083.

Genes: BSN5_RS20185, BSN5_RS20195, BSN5_RS17890, BSN5_RS20200, BSN5_RS17895, BSN5_RS09600, BSN5_RS20205, BSN5_RS20210, BSN5_RS20190, BSN5_RS20215, BSN5_RS20220, BSN5_RS04385, BSN5_RS20780, BSN5_RS12480, BSN5_RS02045, BSN5_RS05800, BSN5_RS20170